AGORA2 Rahnella aquatilis HX2: Glycerophospholipid metabolism (part 1 of 2)
Organism: Rahnella aquatilis HX2
190 reactions and 29 genes.

reaction | equation | compartment | EC | gene rule | PMID
AIHPDCOATA: 14-methyl-hexa-decanoyl-ACP[acyl-carrier-protein] transferase | 14-methyl-hexa-decanoyl-ACP + Coenzyme A <=> acyl carrier protein + fa12coa,Anteiso-C17:0 CoA Anteisoheptadecanoyl-CoA | cytosol | 2.3.1.180 | Q7S_RS01170 or Q7S_RS14745 | -
2MBCOATA: 2-methylbutanoyl-CoA[acyl-carrier-protein] transferase | 2-methylbutanoyl-CoA(4-) + acyl carrier protein <=> 2-methylbutanoyl-ACP,2-methylbutyryl-ACP + Coenzyme A | cytosol | 2.3.1.180 | Q7S_RS14745 or Q7S_RS01170 | -
AIPDCOATA: 12-methyl-tetra-decanoyl-ACP[acyl-carrier-protein] transferase | 12-methyl-tetra-decanoyl-ACP + Coenzyme A <=> acyl carrier protein + fa4coa,Anteiso-C15:0 CoA Anteisopentadecanoyl-CoA | cytosol | 2.3.1.180 | Q7S_RS01170 or Q7S_RS14745 | -
IBCOATA: 2-methylpropionyl-CoA[acyl-carrier-protein] transferase | acyl carrier protein + isobutyryl-CoA(4-) <=> 2-methylpropionyl-ACP,isobutyryl-ACP + Coenzyme A | cytosol | 2.3.1.180 | Q7S_RS14745 or Q7S_RS01170 | -
IHDCOATA: 14-methyl-pentadecanoyl-ACP[acyl-carrier-protein] transferase | 14-methyl-pentadecanoyl-ACP + Coenzyme A <=> acyl carrier protein + fa6coa,Iso-C16:0 CoA Isohexadecanoyl-CoA | cytosol | 2.3.1.180 | Q7S_RS01170 or Q7S_RS14745 | -
IHPDCOATA: 15-methyl-hexa-decanoyl-ACP[acyl-carrier-protein] transferase | 15-methyl-hexa-decanoyl-ACP + Coenzyme A <=> acyl carrier protein + fa11coa, Iso-C17:0 CoA Isoheptadecanoyl-CoA | cytosol | 2.3.1.180 | Q7S_RS01170 or Q7S_RS14745 | -
IPDCOATA: 13-methyl-tetra-decanoyl-ACP[acyl-carrier-protein] transferase | 13-methyl-tetra-decanoyl-ACP + Coenzyme A <=> acyl carrier protein + fa3coa,Iso-C15:0 CoA Isopentadecanoyl-CoA | cytosol | 2.3.1.180 | Q7S_RS14745 or Q7S_RS01170 | -
ITDCOATA: 12-methyl-tridecanoyl-ACP[acyl-carrier-protein] transferase | 12-methyl-tridecanoyl-ACP + Coenzyme A <=> acyl carrier protein + fa1coa,Iso-C14:0 CoA Isotetradecanoyl-CoA | cytosol | 2.3.1.180 | Q7S_RS14745 or Q7S_RS01170 | -
IVCOATA: 3-methylbutanoyl-CoA[acyl-carrier-protein] transferase | acyl carrier protein + Isovaleryl-CoA <=> 3-methylbutanoyl-ACP,isovaleryl-ACP + Coenzyme A | cytosol | 2.3.1.180 | Q7S_RS14745 or Q7S_RS01170 | -
PMTCOATA: hexadecanoyl-ACP[acyl-carrier-protein] transferase | Coenzyme A + Palmitoyl-ACP (n-C16:0ACP) <=> acyl carrier protein + Palmitoyl-CoA (n-C16:0CoA) | cytosol | 2.3.1.180 | Q7S_RS14745 or Q7S_RS01170 | -
STCOATA: stearyl-ACP[acyl-carrier-protein] transferase | Coenzyme A + Octadecanoyl-ACP (n-C18:0ACP) <=> acyl carrier protein + Stearoyl-CoA (n-C18:0CoA) | cytosol | 2.3.1.180 | Q7S_RS14745 or Q7S_RS01170 | -
TDCOATA: tetradecanoyl-ACP[acyl-carrier-protein] transferase | Coenzyme A + Myristoyl-ACP (n-C14:0ACP) <=> acyl carrier protein + Tetradecanoyl-CoA (n-C14:0CoA) | cytosol | 2.3.1.180 | Q7S_RS14745 or Q7S_RS01170 | -
ACOAAGPAT140: myristoyl-1-acylglycerol-3-phosphate O-acyltransferase | 1-tetradecanoyl-sn-glycerol 3-phosphate + Tetradecanoyl-CoA (n-C14:0CoA) => Coenzyme A + 1,2-ditetradecanoyl-sn-glycerol 3-phosphate | cytosol | 2.3.1.51 | Q7S_RS02940 | -
DASYN140: CDP-diacylglycerol synthetase (n-C14:0) | CTP + proton + 1,2-ditetradecanoyl-sn-glycerol 3-phosphate => CDP-1,2-ditetradecanoylglycerol + Diphosphate | cytosol | 2.7.7.41 | Q7S_RS04130 | -
CDAPPA140: CDP-Diacylglycerol pyrophostatase (n-C14:0) | CDP-1,2-ditetradecanoylglycerol + Water => CMP + 2 proton + 1,2-ditetradecanoyl-sn-glycerol 3-phosphate | cytosol | 3.6.1.26 | Q7S_RS00575 | -
PGSA140: Phosphatidylglycerol synthase (n-C14:0) | CDP-1,2-ditetradecanoylglycerol + Glycerol 3-phosphate => CMP + proton + Phosphatidylglycerophosphate (ditetradecanoyl, n-C14:0) | cytosol | 2.7.8.5 | Q7S_RS14990 | -
PGPP140: phosphatidylglycerol phosphate phosphatase (n-C14:0) | Water + Phosphatidylglycerophosphate (ditetradecanoyl, n-C14:0) => Phosphatidylglycerol (ditetradecanoyl, n-C14:0) + hydrogenphosphate | cytosol | 3.1.3.27 | Q7S_RS16845 or Q7S_RS12845 | -
CLPNS140: myristoyl-cardiolipin synthase | 2 Phosphatidylglycerol (ditetradecanoyl, n-C14:0) <=> cardiolipin (tetratetradecanoyl, n-C14:0) + Glycerol | cytosol | 2.7.8.- | Q7S_RS13000 or Q7S_RS17875 | -
CLPNS160: palmitoyl-cardiolipin synthase | 2 Phosphatidylglycerol (dihexadecanoyl, n-C16:0) <=> cardiolipin (tetrahexadecanoyl, n-C16:0) + Glycerol | cytosol | 2.7.8.- | Q7S_RS13000 or Q7S_RS17875 | -
CLPNS180: stearoyl-cardiolipin synthase | 2 Phosphatidylglycerol (dioctadecanoyl, n-C18:0) <=> cardiolipin (tetraoctadecanoyl, n-C18:0) + Glycerol | cytosol | 2.7.8.- | Q7S_RS17875 or Q7S_RS13000 | -
CLPNSAI15: anteisopentadecanoyl-cardiolipin synthase | 2 Phosphatidylglycerol (12-methyl-tetradecanoyl, anteiso-C15) <=> cardiolipin (12-methyl-tetradecanoyl, anteiso-C15) + Glycerol | cytosol | 2.7.8.- | Q7S_RS17875 or Q7S_RS13000 | -
CLPNSAI17: anteisoheptadecanoyl-cardiolipin synthase | 2 Phosphatidylglycerol (14-methyl-hexadecanoyl, anteiso-C17) <=> cardiolipin (14-methyl-hexadecanoyl, anteiso-C17) + Glycerol | cytosol | 2.7.8.- | Q7S_RS17875 or Q7S_RS13000 | -
CLPNSI14: isotetradecanoyl-cardiolipin synthase | 2 Phosphatidylglycerol (12-methyltridecanoyl, iso-C14) <=> cardiolipin (12-methyl-tridecanoyl, iso-C14) + Glycerol | cytosol | 2.7.8.- | Q7S_RS13000 or Q7S_RS17875 | -
CLPNSI15: isopentadecanoyl-cardiolipin synthase | 2 Phosphatidylglycerol (13-methyltetradecanoyl, iso-C15) <=> cardiolipin (13-methyl-tetradecanoyl, iso-C15) + Glycerol | cytosol | 2.7.8.- | Q7S_RS13000 or Q7S_RS17875 | -
CLPNSI16: isohexadecanoyl-cardiolipin synthase | 2 Phosphatidylglycerol (14-methylpentadecanoyl, iso-C16) <=> cardiolipin (14-methyl-pentadecanoyl, iso-C16) + Glycerol | cytosol | 2.7.8.- | Q7S_RS17875 or Q7S_RS13000 | -
CLPNSI17: isoheptadecanoyl-cardiolipin synthase | 2 Phosphatidylglycerol (15-methyl-hexadecanoyl, iso-C17) <=> cardiolipin (15-methyl-hexadecanoyl, iso-C17) + Glycerol | cytosol | 2.7.8.- | Q7S_RS13000 or Q7S_RS17875 | -
GLYCDx: Glycerol dehydrogenase | Glycerol + Nicotinamide adenine dinucleotide => glycerone + proton + Nicotinamide adenine dinucleotide - reduced | cytosol | 1.1.1.6 | Q7S_RS12135 or Q7S_RS10915 or Q7S_RS09830 or Q7S_RS22625 | -
DHAK: dihydroxyacetone kinase | ATP + glycerone => ADP + Dihydroxyacetone phosphate + proton | cytosol | 2.7.1.29 | Q7S_RS19425 | -
ALKP: Alkaline Phosphatase | Dihydroxyacetone phosphate + Water => glycerone + hydrogenphosphate | cytosol | 3.1.3.1 | Q7S_RS09925 | -
G3PD1: Glycerol-3-Phosphate Dehydrogenase (NAD) | Glycerol 3-phosphate + Nicotinamide adenine dinucleotide <=> Dihydroxyacetone phosphate + proton + Nicotinamide adenine dinucleotide - reduced | cytosol | 1.1.1.94 | Q7S_RS21920 | -
GLYK: Glycerol Kinase | ATP + Glycerol => ADP + Glycerol 3-phosphate + proton | cytosol | 2.7.1.30 | Q7S_RS21850 | -
G3PAT120: glycerol-3-phosphate acyltransferase (C12:0) | Dodecanoyl-ACP (n-C12:0ACP) + Glycerol 3-phosphate => 1-acyl-sn-glycerol 3-phosphate(2-) + acyl carrier protein | cytosol | 2.3.1.15 | Q7S_RS20635 or (Q7S_RS14755 and Q7S_RS02820) | -
AGPAT120: 1-tetradecanoyl-sn-glycerol 3-phosphate O-acyltransferase (n-C12:0) | 1-acyl-sn-glycerol 3-phosphate(2-) + Dodecanoyl-ACP (n-C12:0ACP) => acyl carrier protein + 1,2-didodecanoyl-sn-glycerol 3-phosphate | cytosol | 2.3.1.51 | Q7S_RS02940 | -
DASYN120: CDP-diacylglycerol synthetase (n-C12:0) | CTP + proton + 1,2-didodecanoyl-sn-glycerol 3-phosphate => CDP-1,2-didodecanoylglycerol + Diphosphate | cytosol | 2.7.7.41 | Q7S_RS04130 | -
CDAPPA120: CDP-Diacylglycerol pyrophostatase (n-C12:0) | CDP-1,2-didodecanoylglycerol + Water => CMP + 2 proton + 1,2-didodecanoyl-sn-glycerol 3-phosphate | cytosol | 3.6.1.26 | Q7S_RS00575 | -
PGSA120: Phosphatidylglycerol synthase (n-C12:0) | CDP-1,2-didodecanoylglycerol + Glycerol 3-phosphate => CMP + proton + Phosphatidylglycerophosphate (didodecanoyl, n-C12:0) | cytosol | 2.7.8.5 | Q7S_RS14990 | -
PGPP120: phosphatidylglycerol phosphate phosphatase (n-C14:0) | Water + Phosphatidylglycerophosphate (didodecanoyl, n-C12:0) => Phosphatidylglycerol (didodecanoyl, n-C12:0) + hydrogenphosphate | cytosol | 3.1.3.27 | Q7S_RS16845 or Q7S_RS12845 | -
PSSA120: Phosphatidylserine syntase (n-C12:0) | CDP-1,2-didodecanoylglycerol + L-serine => CMP + proton + phosphatidylserine (didodecanoyl, n-C12:0) | cytosol | 2.7.8.8 | Q7S_RS03480 | -
PSD120: Phosphatidylserine decarboxylase (n-C12:0) | proton + phosphatidylserine (didodecanoyl, n-C12:0) => Carbon dioxide + phosphatidylethanolamine (didodecanoyl, n-C12:0) | cytosol | 4.1.1.65 | Q7S_RS02095 | -
LPLIPAL1A120: Lysophospholipase L1 (2-acylglycerophosphotidate, n-C12:0) | 1-acyl-sn-glycerol 3-phosphate(2-) + Water => laurate + Glycerol 3-phosphate + proton | cytosol | 3.1.1.5 | Q7S_RS21380 | -
G3PAT140: glycerol-3-phosphate acyltransferase (C14:0) | Glycerol 3-phosphate + Myristoyl-ACP (n-C14:0ACP) => 1-tetradecanoyl-sn-glycerol 3-phosphate + acyl carrier protein | cytosol | 2.3.1.15 | Q7S_RS20635 or (Q7S_RS02820 and Q7S_RS14755) | -
AGPAT140: 1-tetradecanoyl-sn-glycerol 3-phosphate O-acyltransferase (n-C14:0) | 1-tetradecanoyl-sn-glycerol 3-phosphate + Myristoyl-ACP (n-C14:0ACP) => acyl carrier protein + 1,2-ditetradecanoyl-sn-glycerol 3-phosphate | cytosol | 2.3.1.51 | Q7S_RS02940 | -
LPLIPAL1A140: Lysophospholipase L1 (2-acylglycerophosphotidate, n-C14:0) | 1-tetradecanoyl-sn-glycerol 3-phosphate + Water => Glycerol 3-phosphate + proton + tetradecanoate (n-C14:0) | cytosol | 3.1.1.5 | Q7S_RS21380 | -
G3PAT141: glycerol-3-phosphate acyltransferase (C14:1) | Glycerol 3-phosphate + cis-tetradec-7-enoyl-[acyl-carrier protein] (n-C14:1) => 1-tetradec-7-enoyl-sn-glycerol 3-phosphate + acyl carrier protein | cytosol | 2.3.1.15 | Q7S_RS20635 or (Q7S_RS02820 and Q7S_RS14755) | -
AGPAT141: 1-tetradec-7-enoyl-sn-glycerol 3-phosphate O-acyltransferase (n-C14:1) | 1-tetradec-7-enoyl-sn-glycerol 3-phosphate + cis-tetradec-7-enoyl-[acyl-carrier protein] (n-C14:1) => acyl carrier protein + 1,2-ditetradec-7-enoyl-sn-glycerol 3-phosphate | cytosol | 2.3.1.51 | Q7S_RS02940 | -
DASYN141: CDP-diacylglycerol synthetase (n-C14:1) | CTP + proton + 1,2-ditetradec-7-enoyl-sn-glycerol 3-phosphate => CDP-1,2-ditetradec-7-enoylglycerol + Diphosphate | cytosol | 2.7.7.41 | Q7S_RS04130 | -
CDAPPA141: CDP-Diacylglycerol pyrophostatase (n-C14:1) | CDP-1,2-ditetradec-7-enoylglycerol + Water => CMP + 2 proton + 1,2-ditetradec-7-enoyl-sn-glycerol 3-phosphate | cytosol | 3.6.1.26 | Q7S_RS00575 | -
PGSA141: Phosphatidylglycerol synthase (n-C14:1) | CDP-1,2-ditetradec-7-enoylglycerol + Glycerol 3-phosphate => CMP + proton + Phosphatidylglycerophosphate (ditetradec-7-enoyl, n-C14:1) | cytosol | 2.7.8.5 | Q7S_RS14990 | -
PGPP141: phosphatidylglycerol phosphate phosphatase (n-C14:1) | Water + Phosphatidylglycerophosphate (ditetradec-7-enoyl, n-C14:1) => Phosphatidylglycerol (ditetradec-7-enoyl, n-C14:1) + hydrogenphosphate | cytosol | 3.1.3.27 | Q7S_RS16845 or Q7S_RS12845 | -
PSSA141: Phosphatidylserine syntase (n-C14:1) | CDP-1,2-ditetradec-7-enoylglycerol + L-serine => CMP + proton + phosphatidylserine (ditetradec-7-enoyl, n-C14:1) | cytosol | 2.7.8.8 | Q7S_RS03480 | -
PSD141: Phosphatidylserine decarboxylase (n-C14:1) | proton + phosphatidylserine (ditetradec-7-enoyl, n-C14:1) => Carbon dioxide + phosphatidylethanolamine (ditetradec-7-enoyl, n-C14:1) | cytosol | 4.1.1.65 | Q7S_RS02095 | -
LPLIPAL1A141: Lysophospholipase L1 (2-acylglycerophosphotidate, n-C14:1) | 1-tetradec-7-enoyl-sn-glycerol 3-phosphate + Water => Glycerol 3-phosphate + proton + tetradecenoate (n-C14:1) | cytosol | 3.1.1.5 | Q7S_RS21380 | -
G3PAT160: glycerol-3-phosphate acyltransferase (C16:0) | Glycerol 3-phosphate + Palmitoyl-ACP (n-C16:0ACP) => 1-hexadecanoyl-sn-glycerol 3-phosphate + acyl carrier protein | cytosol | 2.3.1.15 | Q7S_RS20635 or (Q7S_RS14755 and Q7S_RS02820) | -
ACOAAGPAT160: palmitoyl-1-acylglycerol-3-phosphate O-acyltransferase | 1-hexadecanoyl-sn-glycerol 3-phosphate + Palmitoyl-CoA (n-C16:0CoA) => Coenzyme A + 1,2-dihexadecanoyl-sn-glycerol 3-phosphate | cytosol | 2.3.1.51 | Q7S_RS02940 | -
DASYN160: CDP-diacylglycerol synthetase (n-C16:0) | CTP + proton + 1,2-dihexadecanoyl-sn-glycerol 3-phosphate => CDP-1,2-dihexadecanoylglycerol + Diphosphate | cytosol | 2.7.7.41 | Q7S_RS04130 | -
CDAPPA160: CDP-Diacylglycerol pyrophostatase (n-C16:0) | CDP-1,2-dihexadecanoylglycerol + Water => CMP + 2 proton + 1,2-dihexadecanoyl-sn-glycerol 3-phosphate | cytosol | 3.6.1.26 | Q7S_RS00575 | -
PGSA160: Phosphatidylglycerol synthase (n-C16:0) | CDP-1,2-dihexadecanoylglycerol + Glycerol 3-phosphate => CMP + proton + Phosphatidylglycerophosphate (dihexadecanoyl, n-C16:0) | cytosol | 2.7.8.5 | Q7S_RS14990 | -
PGPP160: phosphatidylglycerol phosphate phosphatase (n-C16:0) | Water + Phosphatidylglycerophosphate (dihexadecanoyl, n-C16:0) => Phosphatidylglycerol (dihexadecanoyl, n-C16:0) + hydrogenphosphate | cytosol | 3.1.3.27 | Q7S_RS16845 or Q7S_RS12845 | -
PSSA160: Phosphatidylserine syntase (n-C16:0) | CDP-1,2-dihexadecanoylglycerol + L-serine => CMP + proton + phosphatidylserine (dihexadecanoyl, n-C16:0) | cytosol | 2.7.8.8 | Q7S_RS03480 | -
PSD160: Phosphatidylserine decarboxylase (n-C16:0) | proton + phosphatidylserine (dihexadecanoyl, n-C16:0) => Carbon dioxide + phosphatidylethanolamine (dihexadecanoyl, n-C16:0) | cytosol | 4.1.1.65 | Q7S_RS02095 | -
AGPAT160: 1-hexadecanoyl-sn-glycerol 3-phosphate O-acyltransferase (n-C16:0) | 1-hexadecanoyl-sn-glycerol 3-phosphate + Palmitoyl-ACP (n-C16:0ACP) => acyl carrier protein + 1,2-dihexadecanoyl-sn-glycerol 3-phosphate | cytosol | 2.3.1.51 | Q7S_RS02940 | -
LPLIPAL1A160: Lysophospholipase L1 (2-acylglycerophosphotidate, n-C16:0) | 1-hexadecanoyl-sn-glycerol 3-phosphate + Water => Glycerol 3-phosphate + proton + Hexadecanoate (n-C16:0) | cytosol | 3.1.1.5 | Q7S_RS21380 | -
G3PAT161: glycerol-3-phosphate acyltransferase (C16:1) | Glycerol 3-phosphate + cis-hexadec-9-enoyl-[acyl-carrier protein] (n-C16:1) => 1-hexadec-9-enoyl-sn-glycerol 3-phosphate + acyl carrier protein | cytosol | 2.3.1.15 | Q7S_RS20635 or (Q7S_RS14755 and Q7S_RS02820) | -
AGPAT161: 1-hexadec-7-enoyl-sn-glycerol 3-phosphate O-acyltransferase (n-C16:1) | 1-hexadec-9-enoyl-sn-glycerol 3-phosphate + cis-hexadec-9-enoyl-[acyl-carrier protein] (n-C16:1) => acyl carrier protein + 1,2-dihexadec-9-enoyl-sn-glycerol 3-phosphate | cytosol | 2.3.1.51 | Q7S_RS02940 | -
DASYN161: CDP-diacylglycerol synthetase (n-C16:1) | CTP + proton + 1,2-dihexadec-9-enoyl-sn-glycerol 3-phosphate => CDP-1,2-dihexadec-9-enoylglycerol + Diphosphate | cytosol | 2.7.7.41 | Q7S_RS04130 | -
CDAPPA161: CDP-Diacylglycerol pyrophostatase (n-C16:1) | CDP-1,2-dihexadec-9-enoylglycerol + Water => CMP + 2 proton + 1,2-dihexadec-9-enoyl-sn-glycerol 3-phosphate | cytosol | 3.6.1.26 | Q7S_RS00575 | -
PGSA161: Phosphatidylglycerol synthase (n-C16:1) | CDP-1,2-dihexadec-9-enoylglycerol + Glycerol 3-phosphate => CMP + proton + Phosphatidylglycerophosphate (dihexadec-9-enoyl, n-C16:1) | cytosol | 2.7.8.5 | Q7S_RS14990 | -
PGPP161: phosphatidylglycerol phosphate phosphatase (n-C16:1) | Water + Phosphatidylglycerophosphate (dihexadec-9-enoyl, n-C16:1) => Phosphatidylglycerol (dihexadec-9-enoyl, n-C16:1) + hydrogenphosphate | cytosol | 3.1.3.27 | Q7S_RS16845 or Q7S_RS12845 | -
PSSA161: Phosphatidylserine syntase (n-C16:1) | CDP-1,2-dihexadec-9-enoylglycerol + L-serine => CMP + proton + phosphatidylserine (dihexadec-9-enoyl, n-C16:1) | cytosol | 2.7.8.8 | Q7S_RS03480 | -
PSD161: Phosphatidylserine decarboxylase (n-C16:1) | proton + phosphatidylserine (dihexadec-9-enoyl, n-C16:1) => Carbon dioxide + phosphatidylethanolamine (dihexadec-9enoyl, n-C16:1) | cytosol | 4.1.1.65 | Q7S_RS02095 | -
LPLIPAL1A161: Lysophospholipase L1 (2-acylglycerophosphotidate, n-C16:1) | 1-hexadec-9-enoyl-sn-glycerol 3-phosphate + Water => Glycerol 3-phosphate + proton + Hexadecenoate (n-C16:1) | cytosol | 3.1.1.5 | Q7S_RS21380 | -
G3PAT180: glycerol-3-phosphate acyltransferase (C18:0) | Glycerol 3-phosphate + Octadecanoyl-ACP (n-C18:0ACP) => 1-octadecanoyl-sn-glycerol 3-phosphate + acyl carrier protein | cytosol | 2.3.1.15 | Q7S_RS20635 or (Q7S_RS14755 and Q7S_RS02820) | -
ACOAAGPAT180: stearoyl-1-acylglycerol-3-phosphate O-acyltransferase | 1-octadecanoyl-sn-glycerol 3-phosphate + Stearoyl-CoA (n-C18:0CoA) => Coenzyme A + 1,2-dioctadecanoyl-sn-glycerol 3-phosphate | cytosol | 2.3.1.51 | Q7S_RS02940 | -
DASYN180: CDP-diacylglycerol synthetase (n-C18:0) | CTP + proton + 1,2-dioctadecanoyl-sn-glycerol 3-phosphate => CDP-1,2-dioctadecanoylglycerol + Diphosphate | cytosol | 2.7.7.41 | Q7S_RS04130 | -
CDAPPA180: CDP-Diacylglycerol pyrophostatase (n-C18:0) | CDP-1,2-dioctadecanoylglycerol + Water => CMP + 2 proton + 1,2-dioctadecanoyl-sn-glycerol 3-phosphate | cytosol | 3.6.1.26 | Q7S_RS00575 | -
PGSA180: Phosphatidylglycerol synthase (n-C18:0) | CDP-1,2-dioctadecanoylglycerol + Glycerol 3-phosphate => CMP + proton + Phosphatidylglycerophosphate (dioctadecanoyl, n-C18:0) | cytosol | 2.7.8.5 | Q7S_RS14990 | -
PGPP180: phosphatidylglycerol phosphate phosphatase (n-C18:0) | Water + Phosphatidylglycerophosphate (dioctadecanoyl, n-C18:0) => Phosphatidylglycerol (dioctadecanoyl, n-C18:0) + hydrogenphosphate | cytosol | 3.1.3.27 | Q7S_RS16845 or Q7S_RS12845 | -
PSSA180: Phosphatidylserine syntase (n-C18:0) | CDP-1,2-dioctadecanoylglycerol + L-serine => CMP + proton + phosphatidylserine (dioctadecanoyl, n-C18:0) | cytosol | 2.7.8.8 | Q7S_RS03480 | -
PSD180: Phosphatidylserine decarboxylase (n-C18:0) | proton + phosphatidylserine (dioctadecanoyl, n-C18:0) => Carbon dioxide + phosphatidylethanolamine (dioctadecanoyl, n-C18:0) | cytosol | 4.1.1.65 | Q7S_RS02095 | -
AGPAT180: 1-octadecanoyl-sn-glycerol 3-phosphate O-acyltransferase (n-C18:0) | 1-octadecanoyl-sn-glycerol 3-phosphate + Octadecanoyl-ACP (n-C18:0ACP) => acyl carrier protein + 1,2-dioctadecanoyl-sn-glycerol 3-phosphate | cytosol | 2.3.1.51 | Q7S_RS02940 | -
LPLIPAL1A180: Lysophospholipase L1 (2-acylglycerophosphotidate, n-C18:0) | 1-octadecanoyl-sn-glycerol 3-phosphate + Water => Glycerol 3-phosphate + proton + octadecanoate (n-C18:0) | cytosol | 3.1.1.5 | Q7S_RS21380 | -
G3PAT181: glycerol-3-phosphate acyltransferase (C18:1) | Glycerol 3-phosphate + cis-octadec-11-enoyl-[acyl-carrier protein] (n-C18:1) => 1-octadec-11-enoyl-sn-glycerol 3-phosphate + acyl carrier protein | cytosol | 2.3.1.15 | Q7S_RS20635 or (Q7S_RS14755 and Q7S_RS02820) | -
AGPAT181: 1-octadec-7-enoyl-sn-glycerol 3-phosphate O-acyltransferase (n-C18:1) | 1-octadec-11-enoyl-sn-glycerol 3-phosphate + cis-octadec-11-enoyl-[acyl-carrier protein] (n-C18:1) => acyl carrier protein + 1,2-dioctadec-11-enoyl-sn-glycerol 3-phosphate | cytosol | 2.3.1.51 | Q7S_RS02940 | -
DASYN181: CDP-diacylglycerol synthetase (n-C18:1) | CTP + proton + 1,2-dioctadec-11-enoyl-sn-glycerol 3-phosphate => CDP-1,2-dioctadec-11-enoylglycerol + Diphosphate | cytosol | 2.7.7.41 | Q7S_RS04130 | -
CDAPPA181: CDP-Diacylglycerol pyrophostatase (n-C18:1) | CDP-1,2-dioctadec-11-enoylglycerol + Water => CMP + 2 proton + 1,2-dioctadec-11-enoyl-sn-glycerol 3-phosphate | cytosol | 3.6.1.26 | Q7S_RS00575 | -
PGSA181: Phosphatidylglycerol synthase (n-C18:1) | CDP-1,2-dioctadec-11-enoylglycerol + Glycerol 3-phosphate => CMP + proton + Phosphatidylglycerophosphate (dioctadec-11-enoyl, n-C18:1) | cytosol | 2.7.8.5 | Q7S_RS14990 | -
PGPP181: phosphatidylglycerol phosphate phosphatase (n-C18:1) | Water + Phosphatidylglycerophosphate (dioctadec-11-enoyl, n-C18:1) => Phosphatidylglycerol (dioctadec-11-enoyl, n-C18:1) + hydrogenphosphate | cytosol | 3.1.3.27 | Q7S_RS16845 or Q7S_RS12845 | -
PSSA181: Phosphatidylserine syntase (n-C18:1) | CDP-1,2-dioctadec-11-enoylglycerol + L-serine => CMP + proton + phosphatidylserine (dioctadec-11-enoyl, n-C18:1) | cytosol | 2.7.8.8 | Q7S_RS03480 | -
PSD181: Phosphatidylserine decarboxylase (n-C18:1) | proton + phosphatidylserine (dioctadec-11-enoyl, n-C18:1) => Carbon dioxide + phosphatidylethanolamine (dioctadec-11-enoyl, n-C18:1) | cytosol | 4.1.1.65 | Q7S_RS02095 | -
LPLIPAL1A181: Lysophospholipase L1 (2-acylglycerophosphotidate, n-C18:1) | 1-octadec-11-enoyl-sn-glycerol 3-phosphate + Water => Glycerol 3-phosphate + proton + octadecenoate (n-C18:1) | cytosol | 3.1.1.5 | Q7S_RS21380 | -
G3PATAI15: anteisopentadecanoyl-glycerol-3-phosphate O-acyltransferase | fa4coa,Anteiso-C15:0 CoA Anteisopentadecanoyl-CoA + Glycerol 3-phosphate + proton => 1-anteisopentadecanoyl-sn-glycerol 3-phosphate (12-methyl-tetradecanoyl, anteiso-C15) + Coenzyme A | cytosol | 2.3.1.15 | Q7S_RS20635 or (Q7S_RS14755 and Q7S_RS02820) | -
ACOAAGPATAI15: anteisopentadecanoyl-1-acylglycerol-3-phosphate O-acyltransferase | 1-anteisopentadecanoyl-sn-glycerol 3-phosphate (12-methyl-tetradecanoyl, anteiso-C15) + fa4coa,Anteiso-C15:0 CoA Anteisopentadecanoyl-CoA => Coenzyme A + proton + 1,2-dianteisopentadecanoyl-sn-glycerol 3-phosphate (12-methyl-tetradecanoyl, anteiso-C15) | cytosol | 2.3.1.51 | Q7S_RS02940 | -
DASYNAI15: anteisopentadecanoyl-phosphatidate cytidylyltransferase | CTP + proton + 1,2-dianteisopentadecanoyl-sn-glycerol 3-phosphate (12-methyl-tetradecanoyl, anteiso-C15) => CDP-1,2-dianteisopentadecanoylglycerol (12-methyl-tetradecanoyl, anteiso-C15) + Diphosphate | cytosol | 2.7.7.41 | Q7S_RS04130 | -
PGSAAI15: anteisopentadecanoyl-CDPdiacylglycerolsn-glycerol-3-phosphate 3-phosphatidyltransferase | CDP-1,2-dianteisopentadecanoylglycerol (12-methyl-tetradecanoyl, anteiso-C15) + Glycerol 3-phosphate => CMP + proton + Phosphatidylglycerophosphate (12-methyl-tetradecanoyl, anteiso-C15) | cytosol | 2.7.8.5 | Q7S_RS14990 | -
PGPPAI15: anteisopentadecanoyl-Phosphatidylglycerophosphate phosphohydrolase | Water + Phosphatidylglycerophosphate (12-methyl-tetradecanoyl, anteiso-C15) => Phosphatidylglycerol (12-methyl-tetradecanoyl, anteiso-C15) + hydrogenphosphate | cytosol | 3.1.3.27 | Q7S_RS16845 or Q7S_RS12845 | -
PSSAAI15: anteisopentadecanoyl-CDPdiacylglycerol-serine O-phosphatidyltransferase | CDP-1,2-dianteisopentadecanoylglycerol (12-methyl-tetradecanoyl, anteiso-C15) + L-serine => CMP + proton + Phosphatidylserine (12-methyl-tetradecanoyl, anteiso-C15) | cytosol | 2.7.8.8 | Q7S_RS03480 | -
PSDAI15: anteisopentadecanoyl-phosphatidylserine decarboxylase | proton + Phosphatidylserine (12-methyl-tetradecanoyl, anteiso-C15) => Carbon dioxide + Phosphatidylethanolamine (12-methyl-tetradecanoyl, anteiso-C15) | cytosol | 4.1.1.65 | Q7S_RS02095 | -
G3PATAI17: anteisoheptadecanoyl-glycerol-3-phosphate O-acyltransferase | fa12coa,Anteiso-C17:0 CoA Anteisoheptadecanoyl-CoA + Glycerol 3-phosphate => 1-anteisoheptadecanoyl-sn-glycerol 3-phosphate (14-methyl-hexadecanoyl, anteiso-C17) + Coenzyme A | cytosol | 2.3.1.15 | Q7S_RS20635 or (Q7S_RS02820 and Q7S_RS14755) | -
ACOAAGPATAI17: anteisoheptadecanoyl-1-acylglycerol-3-phosphate O-acyltransferase | 1-anteisoheptadecanoyl-sn-glycerol 3-phosphate (14-methyl-hexadecanoyl, anteiso-C17) + fa12coa,Anteiso-C17:0 CoA Anteisoheptadecanoyl-CoA => Coenzyme A + 1,2-dianteisoheptadecanoyl-sn-glycerol 3-phosphate (14-methyl-hexadecanoyl, anteiso-C17) | cytosol | 2.3.1.51 | Q7S_RS02940 | -